Model Exported from COBRA Toolbox (hongzhonglu/yeast_GEM_multi_omics_analysis): Arginine biosynthesis
Organism: Saccharomyces cerevisiae S288C
10 reactions and 8 genes.

1. acetylglutamate kinase
   ATP + N-acetyl-L-glutamate → ADP + N-acetyl-L-gamma-glutamyl phosphate  (cytoplasm)
   Genes: ARG56

2. N-acetyl-g-glutamyl-phosphate reductase
   H+ + N-acetyl-L-gamma-glutamyl phosphate + NADPH → 2-acetamido-5-oxopentanoate + NADP(+) + phosphate  (cytoplasm)
   Genes: ARG56

3. acteylornithine transaminase
   2-acetamido-5-oxopentanoate + L-glutamate → 2-oxoglutarate + N(2)-acetyl-L-ornithine  (cytoplasm)
   Genes: ARG8

4. ornithine transacetylase
   L-glutamate + N(2)-acetyl-L-ornithine → N-acetyl-L-glutamate + ornithine  (cytoplasm)
   Genes: ARG7

5. allophanate hydrolase
   3 H+ + H2O + urea-1-carboxylic acid → 2 ammonium + 2 CO2  (cytoplasm)
   Genes: DUR12

6. arginase
   H2O + L-arginine → ornithine + urea  (cytoplasm)
   Genes: CAR1

7. ornithine carbamoyltransferase
   carbamoyl phosphate + ornithine → H+ + L-citrulline + phosphate  (cytoplasm)
   Genes: ARG3

8. argininosuccinate synthase
   ATP + L-aspartate + L-citrulline ⇌ (N(omega)-L-arginino)succinic acid + AMP + diphosphate + H+  (cytoplasm)
   Genes: ARG1
   Note: MetaNetX ID curated (PR #220)

9. argininosuccinate lyase
   (N(omega)-L-arginino)succinic acid ⇌ fumarate + L-arginine  (cytoplasm)
   Genes: ARG4
   Note: MetaNetX ID curated (PR #220)

10. urea carboxylase
   ATP + bicarbonate + urea → ADP + H+ + phosphate + urea-1-carboxylic acid  (cytoplasm)
   Genes: DUR12